AGORA2 Enterococcus faecium VAN 222: Nucleotide salvage pathway
Organism: Enterococcus faecium VAN 222
4 reactions and 4 genes.

reaction | equation | compartment | EC | gene rule | PMID
ADPT: Adenine Phosphoribosyltransferase | Adenine + 5-Phospho-alpha-D-ribose 1-diphosphate -> AMP + Diphosphate | cytosol | 2.4.2.7, 2.4.2.8 | SKS_RS11085 | -
GUAPRT: Guanine Phosphoribosyltransferase | Guanine + 5-Phospho-alpha-D-ribose 1-diphosphate -> GMP + Diphosphate | cytosol | 2.4.2.22, 2.4.2.7, 2.4.2.8 | SKS_RS15290 | -
HXPRT: Hypoxanthine Phosphoribosyltransferase (Hypoxanthine) | Hypoxanthine + 5-Phospho-alpha-D-ribose 1-diphosphate -> IMP + Diphosphate | cytosol | 2.4.2.8 | SKS_RS15290 | -
UPPRT: uracil phosphoribosyltransferase | 5-Phospho-alpha-D-ribose 1-diphosphate + uracil -> Diphosphate + UMP | cytosol | 2.4.2.9 | (SKS_RS14370 or SKS_RS10885) and SKS_RS10885 | -

Genes: SKS_RS11085, SKS_RS15290, SKS_RS14370, SKS_RS10885